Starch and sucrose metabolism in Campylobacter coli
Subsystem of 195.3313 (emmamglass/PATHGENN), a genome-scale metabolic model of Campylobacter coli. It holds 3 reactions and 2 genes.
The model file names no subsystems; reactions are grouped by the subsystem or pathway that their identifiers have in BiGG, VMH, KEGG or MetaCyc, so a group may be only a fragment of its pathway.
The model names genes by KEGG entries, such as deo:CAY53_10930. These are probably homologs, not this organism's own genes.

1. UDP glucuronic epimerase, EC 5.1.3.6
   UDPglucuronate <=> UDPgalacturonate  (cytosol)
   Genes: deo:CAY53_10930

2. Maltose-6'-phosphate 6-phosphoglucohydrolase, EC 3.2.1.122
   maltose-6-phosphate + H2O <=> ALPHA-D-GLUCOSE + 6-O-phosphonato-alpha-D-glucopyranose  (cytosol)
   Genes: elp:P12B_c3817

3. Alpha,Alpha-Trehalose-6-Phosphate Phosphoglucohydrolase, EC 3.2.1.122
   Trehalose 6-phosphate + H2O <=> ALPHA-D-GLUCOSE + 6-O-phosphonato-alpha-D-glucopyranose  (cytosol)
   Genes: elp:P12B_c3817